A KEGG organism pathway
Organism: Enterococcus faecalis DENG1 (Prokaryotes > Bacteria > Bacilli > Enterococcus)
Genes are placed on KEGG's reference pathway by orthology. The organism may not use every step.

[Reaction sequence 1]
1) L-Aspartate => 4-Phospho-L-aspartate. ATP + L-Aspartate <=> ADP + 4-Phospho-L-aspartate (R00480, EC 2.7.2.4). Catalysed by aspartate kinase: lysC (DENG_00355).
2) 4-Phospho-L-aspartate => L-Aspartate 4-semialdehyde. L-Aspartate 4-semialdehyde + Orthophosphate + NADP+ <=> 4-Phospho-L-aspartate + NADPH + H+ (R02291, EC 1.2.1.11). Catalysed by aspartate-semialdehyde dehydrogenase: asd (DENG_01325).
3) L-Aspartate 4-semialdehyde => (2S,4S)-4-Hydroxy-2,3,4,5-tetrahydrodipicolinate. L-Aspartate 4-semialdehyde + Pyruvate <=> (2S,4S)-4-Hydroxy-2,3,4,5-tetrahydrodipicolinate + H2O (R10147, EC 4.3.3.7). Catalysed by 4-hydroxy-tetrahydrodipicolinate synthase: dapA (DENG_01326).
4) (2S,4S)-4-Hydroxy-2,3,4,5-tetrahydrodipicolinate => 2,3,4,5-Tetrahydrodipicolinate. 2,3,4,5-Tetrahydrodipicolinate + NAD+ + H2O <=> (2S,4S)-4-Hydroxy-2,3,4,5-tetrahydrodipicolinate + NADH + H+ (R04198, EC 1.17.1.8). Catalysed by 4-hydroxy-tetrahydrodipicolinate reductase: dapB (DENG_01723). Alternatively: 2,3,4,5-Tetrahydrodipicolinate + NADP+ + H2O <=> (2S,4S)-4-Hydroxy-2,3,4,5-tetrahydrodipicolinate + NADPH + H+ (R04199, EC 1.17.1.8). Catalysed by 4-hydroxy-tetrahydrodipicolinate reductase: dapB.
5) 2,3,4,5-Tetrahydrodipicolinate => N-Acetyl-L-2-amino-6-oxopimelate. 2,3,4,5-Tetrahydrodipicolinate + Acetyl-CoA + H2O <=> N-Acetyl-L-2-amino-6-oxopimelate + CoA (R04364, EC 2.3.1.89). Catalysed by tetrahydrodipicolinate N-acetyltransferase: dapD (DENG_01271).
6) N-Acetyl-L-2-amino-6-oxopimelate => N6-Acetyl-LL-2,6-diaminoheptanedioate. N6-Acetyl-LL-2,6-diaminoheptanedioate + 2-Oxoglutarate <=> N-Acetyl-L-2-amino-6-oxopimelate + L-Glutamate (R04467, EC 2.6.1.-). Catalysed by aminotransferase: patA (DENG_01884).
7) N6-Acetyl-LL-2,6-diaminoheptanedioate <=> LL-2,6-Diaminoheptanedioate. N6-Acetyl-LL-2,6-diaminoheptanedioate + H2O <=> Acetate + LL-2,6-Diaminoheptanedioate (R02733, EC 3.5.1.47). Catalysed by N-acetyldiaminopimelate deacetylase: DENG_01272.
8) LL-2,6-Diaminoheptanedioate <=> meso-2,6-Diaminoheptanedioate (R02735, EC 5.1.1.7). Catalysed by diaminopimelate epimerase: dapF (DENG_00452).
9) meso-2,6-Diaminoheptanedioate => L-Lysine. meso-2,6-Diaminoheptanedioate <=> L-Lysine + CO2 (R00451, EC 4.1.1.20). Catalysed by diaminopimelate decarboxylase: lysA (DENG_01671).

[Further reactions]
- N-Succinyl-LL-2,6-diaminoheptanedioate => LL-2,6-Diaminoheptanedioate. N-Succinyl-LL-2,6-diaminoheptanedioate + H2O <=> Succinate + LL-2,6-Diaminoheptanedioate (R02734, EC 3.5.1.18). Catalysed by succinyl-diaminopimelate desuccinylase: dapE (DENG_03071).
- meso-2,6-Diaminoheptanedioate => UDP-N-acetylmuramoyl-L-alanyl-gamma-D-glutamyl-meso-2,6-diaminopimelate. ATP + UDP-N-acetylmuramoyl-L-alanyl-D-glutamate + meso-2,6-Diaminoheptanedioate <=> ADP + Orthophosphate + UDP-N-acetylmuramoyl-L-alanyl-gamma-D-glutamyl-meso-2,6-diaminopimelate (R02788, EC 6.3.2.13). Catalysed by UDP-N-acetylmuramoyl-L-alanyl-D-glutamate--2,6-diaminopimelate ligase: murE (DENG_00697).
- UDP-N-acetylmuramoyl-L-alanyl-gamma-D-glutamyl-meso-2,6-diaminopimelate => UDP-N-acetylmuramoyl-L-alanyl-D-glutamyl-6-carboxy-L-lysyl-D-alanyl-D-alanine. ATP + UDP-N-acetylmuramoyl-L-alanyl-gamma-D-glutamyl-meso-2,6-diaminopimelate + D-Alanyl-D-alanine <=> ADP + Orthophosphate + UDP-N-acetylmuramoyl-L-alanyl-D-glutamyl-6-carboxy-L-lysyl-D-alanyl-D-alanine (R04617, EC 6.3.2.10). Catalysed by UDP-N-acetylmuramoyl-tripeptide--D-alanyl-D-alanine ligase: murF (DENG_00889).
- L-Homoserine <=> L-Aspartate 4-semialdehyde. L-Homoserine + NAD+ <=> L-Aspartate 4-semialdehyde + NADH + H+ (R01773, EC 1.1.1.3). Catalysed by homoserine dehydrogenase: DENG_02376.
- L-Homoserine <=> L-Aspartate 4-semialdehyde. L-Homoserine + NADP+ <=> L-Aspartate 4-semialdehyde + NADPH + H+ (R01775, EC 1.1.1.3). Catalysed by homoserine dehydrogenase: DENG_02376.

This pathway is Lysine biosynthesis - Enterococcus faecalis DENG1.
KEGG pathway efn00300
Class: Metabolism > Amino acid metabolism

[Modules complete in this genome]
- Lysine biosynthesis, acetyl-DAP pathway, aspartate => lysine (M00525)
